One subsystem of AGORA2 Streptococcus salivarius K12, a genome-scale metabolic model of Streptococcus salivarius K12, version 2.01: 11 reactions and 22 genes.

1. adenylsuccinate lyase, EC 4.3.2.2
   N6-(1,2-Dicarboxyethyl)-AMP ⇌ AMP + Fumarate  (cytosol)
   Genes: (WP_002889582.1_B or RSSL_RS10455 or RSSL_RS00230 or WP_002889582.1_A) or (WP_002889582.1_A or RSSL_RS10455 or RSSL_RS00230 or WP_002889582.1_B)

2. adenylosuccinate lyase, EC 4.3.2.2
   (S)-2-[5-Amino-1-(5-phospho-D-ribosyl)imidazole-4-carboxamido]succinate ⇌ 5-Amino-1-(5-Phospho-D-ribosyl)imidazole-4-carboxamide + Fumarate  (cytosol)
   Genes: (WP_002889582.1_B or WP_002889582.1_A or RSSL_RS00230 or RSSL_RS10455) or (RSSL_RS00230 or RSSL_RS10455 or WP_002889582.1_A or WP_002889582.1_B)

3. Phosphoribosylaminoimidazolecarboxamide Formyltransferase, EC 2.1.2.3
   10-Formyltetrahydrofolate + 5-Amino-1-(5-Phospho-D-ribosyl)imidazole-4-carboxamide ⇌ 5-Formamido-1-(5-phospho-D-ribosyl)imidazole-4-carboxamide + 5,6,7,8-Tetrahydrofolate  (cytosol)
   Genes: 1200793.3.2015_12.peg or 1200793.3.28_12.peg

4. IMP Cyclohydrolase, EC 2.1.2.3, 3.5.4.10
   Water + IMP ⇌ 5-Formamido-1-(5-phospho-D-ribosyl)imidazole-4-carboxamide  (cytosol)
   Genes: 1200793.3.2015_12.peg or 1200793.3.28_12.peg

5. Glutamine Phosphoribosyldiphosphate Amidotransferase, EC 2.4.2.14
   L-glutamine + Water + 5-Phospho-alpha-D-ribose 1-diphosphate → L-glutamate + Diphosphate + 5-Phospho-beta-D-ribosylamine  (cytosol)
   Genes: 1200793.3.2011.peg or 1200793.3.24.peg

6. phosphoribosylglycinamide synthetase, EC 6.3.4.13
   ATP + Glycine + 5-Phospho-beta-D-ribosylamine → ADP + N1-(5-Phospho-D-ribosyl)glycinamide + proton + hydrogenphosphate  (cytosol)
   Genes: 1200793.3.2020.peg or 1200793.3.33.peg

7. phosphoribosylglycinamide formyltransferase, irreversible, EC 2.1.2.2
   10-Formyltetrahydrofolate + N1-(5-Phospho-D-ribosyl)glycinamide → N2-Formyl-N1-(5-phospho-D-ribosyl)glycinamide + proton + 5,6,7,8-Tetrahydrofolate  (cytosol)
   Genes: 1200793.3.2013_3.peg or 1200793.3.26_3.peg

8. Phosphoribosylformylglycinamidine Synthase, EC 6.3.5.3
   ATP + N2-Formyl-N1-(5-phospho-D-ribosyl)glycinamide + L-glutamine + Water → ADP + 2-(Formamido)-N1-(5-phospho-D-ribosyl)acetamidine + L-glutamate + proton + hydrogenphosphate  (cytosol)
   Genes: 1200793.3.2010_5_6.peg or 1200793.3.2010_5_6.peg or 1200793.3.23_5_6.peg or 1200793.3.23_5_6.peg

9. phosphoribosylaminoimidazole synthase, EC 6.3.3.1
   ATP + 2-(Formamido)-N1-(5-phospho-D-ribosyl)acetamidine → ADP + 5-amino-1-(5-phospho-D-ribosyl)imidazole + 2 proton + hydrogenphosphate  (cytosol)
   Genes: 1200793.3.2012_8.peg or 1200793.3.25_8.peg

10. Phosphoribosylaminoimidazole carboxylase, EC 4.1.1.21
   5-amino-1-(5-phospho-D-ribosyl)imidazole + ATP + Bicarbonate → 5-amino-1-(5-phospho-D-ribosyl)imidazole-4-carboxylate + ADP + proton + hydrogenphosphate  (cytosol)
   Genes: 1200793.3.2021_22.peg or 1200793.3.2022_9.peg or 1200793.3.34_22.peg or 1200793.3.35_9.peg

11. phosphoribosylaminoimidazolesuccinocarboxamide synthase, EC 6.3.2.6
   5-amino-1-(5-phospho-D-ribosyl)imidazole-4-carboxylate + L-aspartate + ATP → (S)-2-[5-Amino-1-(5-phospho-D-ribosyl)imidazole-4-carboxamido]succinate + ADP + proton + hydrogenphosphate  (cytosol)
   Genes: 1200793.3.2009_10.peg or 1200793.3.22_10.peg

Genes: WP_002889582.1_B, RSSL_RS10455, RSSL_RS00230, WP_002889582.1_A, 1200793.3.2015_12.peg, 1200793.3.28_12.peg, 1200793.3.2021_22.peg, 1200793.3.2022_9.peg, 1200793.3.34_22.peg, 1200793.3.35_9.peg, 1200793.3.2013_3.peg, 1200793.3.26_3.peg, 1200793.3.2011.peg, 1200793.3.24.peg, 1200793.3.2020.peg, 1200793.3.33.peg, 1200793.3.2012_8.peg, 1200793.3.25_8.peg, 1200793.3.2009_10.peg, 1200793.3.22_10.peg, 1200793.3.2010_5_6.peg, 1200793.3.23_5_6.peg

Subsystem: Purine synthesis